Phenylalanine, tyrosine and tryptophan biosynthesis in an organism or community that the file does not name
Subsystem of Model Exported from COBRA Toolbox (bnsb-lab-iith/NAViFluX), a genome-scale metabolic model of an organism or community that the file does not name. It holds 22 reactions and 17 genes.

1. Oxaloacetate + L-Arogenate <=> L-Aspartate + Prephenate (R01731__cytop)
   Oxaloacetate + L-Arogenate <=> L-Aspartate + Prephenate  (cytosol)
   Genes: CNAG_05820 or CNAG_03828 or CNAG_03808 or CNAG_06555

2. Prephenate => Phenylpyruvate + H2O + CO2 (R01373__cytop)
   Prephenate => H2O + CO2 + Phenylpyruvate  (cytosol)

3. L-Phenylalanine + 2-Oxoglutarate <=> Phenylpyruvate + L-Glutamate (R00694__cytop)
   2-Oxoglutarate + L-Phenylalanine <=> L-Glutamate + Phenylpyruvate  (cytosol)
   Genes: CNAG_05676 or CNAG_03808 or CNAG_06555 or CNAG_03812 or CNAG_05676 or CNAG_05820 or CNAG_03828

4. L-Tyrosine + 2-Oxoglutarate <=> 3-(4-Hydroxyphenyl)pyruvate + L-Glutamate (R00734__cytop)
   2-Oxoglutarate + L-Tyrosine <=> L-Glutamate + 3-(4-Hydroxyphenyl)pyruvate  (cytosol)
   Genes: CNAG_05676 or CNAG_05820 or CNAG_03812 or CNAG_05676 or CNAG_03828 or CNAG_06555 or CNAG_03808

5. Prephenate + NADP+ => 3-(4-Hydroxyphenyl)pyruvate + CO2 + NADPH + H+ (R01730__cytop)
   NADP+ + Prephenate => NADPH + CO2 + H+ + 3-(4-Hydroxyphenyl)pyruvate  (cytosol)
   Genes: CNAG_01997

6. L-Arogenate => L-Phenylalanine + H2O + CO2 (R00691__cytop)
   L-Arogenate => H2O + CO2 + L-Phenylalanine  (cytosol)

7. ATP + Shikimate <=> ADP + Shikimate 3-phosphate (R02412__cytop)
   ATP + Shikimate <=> ADP + Shikimate 3-phosphate  (cytosol)
   Genes: CNAG_03701

8. Phosphoenolpyruvate + Shikimate 3-phosphate <=> Orthophosphate + 5-O-(1-Carboxyvinyl)-3-phosphoshikimate (R03460__cytop)
   Phosphoenolpyruvate + Shikimate 3-phosphate <=> Orthophosphate + 5-O-(1-Carboxyvinyl)-3-phosphoshikimate  (cytosol)
   Genes: CNAG_03701

9. 5-O-(1-Carboxyvinyl)-3-phosphoshikimate => Chorismate + Orthophosphate (R01714__cytop)
   5-O-(1-Carboxyvinyl)-3-phosphoshikimate => Orthophosphate + Chorismate  (cytosol)
   Genes: CNAG_05623

10. Chorismate => Prephenate (R01715__cytop)
   Chorismate => Prephenate  (cytosol)
   Genes: CNAG_06072

11. Chorismate + Ammonia => Anthranilate + Pyruvate + H2O (R00985__cytop)
   Ammonia + Chorismate => H2O + Pyruvate + Anthranilate  (cytosol)
   Genes: CNAG_04501 or CNAG_06679

12. N-(5-Phospho-D-ribosyl)anthranilate + Diphosphate => Anthranilate + 5-Phospho-alpha-D-ribose 1-diphosphate (R01073__cytop)
   Anthranilate + 5-Phospho-alpha-D-ribose 1-diphosphate => Diphosphate + N-(5-Phospho-D-ribosyl)anthranilate  (cytosol)
   Genes: CNAG_00811

13. N-(5-Phospho-D-ribosyl)anthranilate <=> 1-(2-Carboxyphenylamino)-1-deoxy-D-ribulose 5-phosphate (R03509__cytop)
   N-(5-Phospho-D-ribosyl)anthranilate <=> 1-(2-Carboxyphenylamino)-1-deoxy-D-ribulose 5-phosphate  (cytosol)
   Genes: CNAG_04501

14. 1-(2-Carboxyphenylamino)-1-deoxy-D-ribulose 5-phosphate => Indoleglycerol phosphate + CO2 + H2O (R03508__cytop)
   1-(2-Carboxyphenylamino)-1-deoxy-D-ribulose 5-phosphate => H2O + CO2 + Indoleglycerol phosphate  (cytosol)
   Genes: CNAG_04501

15. Indoleglycerol phosphate <=> Indole + D-Glyceraldehyde 3-phosphate (R02340__cytop)
   Indoleglycerol phosphate <=> D-Glyceraldehyde 3-phosphate + Indole  (cytosol)
   Genes: CNAG_00649

16. L-Serine + Indole => L-Tryptophan + H2O (R00674__cytop)
   L-Serine + Indole => H2O + L-Tryptophan  (cytosol)
   Genes: CNAG_00649

17. L-Serine + Indoleglycerol phosphate => L-Tryptophan + D-Glyceraldehyde 3-phosphate + H2O (R02722__cytop)
   L-Serine + Indoleglycerol phosphate => H2O + L-Tryptophan + D-Glyceraldehyde 3-phosphate  (cytosol)
   Genes: CNAG_00649

18. Chorismate + L-Glutamine => Anthranilate + Pyruvate + L-Glutamate (R00986__cytop)
   L-Glutamine + Chorismate => Pyruvate + L-Glutamate + Anthranilate  (cytosol)
   Genes: CNAG_04501 or CNAG_06679

19. Shikimate + NADP+ <=> 3-Dehydroshikimate + NADPH + H+ (R02413__cytop)
   NADP+ + Shikimate <=> NADPH + H+ + 3-Dehydroshikimate  (cytosol)
   Genes: CNAG_03701

20. H2O + D-Erythrose 4-phosphate + Phosphoenolpyruvate => Orthophosphate + 2-Dehydro-3-deoxy-D-arabino-heptonate 7-phosphate (R01826__cytop)
   H2O + Phosphoenolpyruvate + D-Erythrose 4-phosphate => Orthophosphate + 2-Dehydro-3-deoxy-D-arabino-heptonate 7-phosphate  (cytosol)
   Genes: CNAG_04951 or CNAG_02796 or CNAG_01400

21. 2-Dehydro-3-deoxy-D-arabino-heptonate 7-phosphate => 3-Dehydroquinate + Orthophosphate (R03083__cytop)
   2-Dehydro-3-deoxy-D-arabino-heptonate 7-phosphate => Orthophosphate + 3-Dehydroquinate  (cytosol)
   Genes: CNAG_03701

22. 3-Dehydroquinate => 3-Dehydroshikimate + H2O (R03084__cytop)
   3-Dehydroquinate => H2O + 3-Dehydroshikimate  (cytosol)
   Genes: CNAG_03701